S-Adenosyl-L-Methionine Biosynthesis (SMP0425913)

Organism: Escherichia coli (strain B / BL21-DE3)
Category: Metabolite Pathway / Metabolic
Propagated by homology from SMP0000857

Summary
S-adenosyl-L-methionine biosynthesis(SAM) is synthesized in the cytosol of the cell from L-methionine and ATP. This reaction is catalyzed by methionine adenosyltransferase. L methione is taken up from the environment through a complex reaction coupled transport and then proceeds too synthesize the s adenosylmethionine through a adenosylmethionine synthase. S-adenosylmethionine then interacts with a hydrogen ion through an adenosylmethionine decarboxylase resulting in a carbon dioxide and a S-adenosyl 3-methioninamine. This compound interacts with a putrescine through a spermidine synthase resulting in a spermidine, a hydrogen ion and a S-methyl-5'-thioadenosine. The latter compound is degraded by interacting with a water molecule through a 5' methylthioadenosine nucleosidase resulting in an adenine and a S-methylthioribose which is then release into the environment